Streptomycin biosynthesis in [Ruminococcus] sp. 2789STDY5608817 / [Eubacterium] sp. 2789STDY5834872 (metagenomic species pangenome msp_0655)
Subsystem of Gut microbiome atlas model msp_0655, a genome-scale metabolic model of [Ruminococcus] sp. 2789STDY5608817 / [Eubacterium] sp. 2789STDY5834872 (metagenomic species pangenome msp_0655). It holds 7 reactions.
The model file names no subsystems; reactions are grouped by the subsystem or pathway that their identifiers have in BiGG, VMH, KEGG or MetaCyc, so a group may be only a fragment of its pathway.

1. ATP:D-glucose 6-phosphotransferase, EC 2.7.1.1, 2.7.1.2
   ATP + D-Glucose => ADP + D-glucose-6-phosphate  (cytosol)

2. myo-Inositol:NAD+ 2-oxidoreductase, EC 1.1.1.18
   NADH + H+ + 2-Inosose => NAD + L-Inositol  (cytosol)

3. 1D-myo-Inositol 3-phosphate phosphahydrolase, EC 3.1.3.25
   H2O + Inositol 3-phosphate => Phosphate + H+ + L-Inositol  (cytosol)

4. dTTP:alpha-D-glucose-1-phosphate thymidylyltransferase, EC 2.7.7.24, 2.7.7.33
   Glucose-1-phosphate + TTP <=> PPi + dTDPglucose  (cytosol)

5. dTDPglucose 4,6-hydro-lyase, EC 4.2.1.46
   dTDPglucose => H2O + dTDP-4-oxo-6-deoxy-D-glucose  (cytosol)

6. dTDP-4-dehydro-6-deoxy-D-glucose 3,5-epimerase, EC 5.1.3.13
   dTDP-4-oxo-6-deoxy-D-glucose <=> dTDP-4-oxo-L-rhamnose  (cytosol)

7. dTDP-6-deoxy-L-mannose:NADP+ 4-oxidoreductase, EC 1.1.1.133
   NADPH + H+ + dTDP-4-oxo-L-rhamnose => NADP + dTDP-rhamnose  (cytosol)